A KEGG organism pathway
Organism: Arthrobacter sp. 'calajunan' LS16 (Prokaryotes > Bacteria > Actinomycetota > Arthrobacter)
Derived from the reference map by orthology, which does not show that the pathway is active here.
Only part of this genome's gene assignments is listed here.

[Reactions]
  L-Aspartate => 4-Phospho-L-aspartate. ATP + L-Aspartate <=> ADP + 4-Phospho-L-aspartate (R00480, EC 2.7.2.4). Catalysed by aspartate kinase: AFL94_01550.
  Sulfate => Adenylyl sulfate. ATP + Sulfate <=> Diphosphate + Adenylyl sulfate (R00529, EC 2.7.7.4). Catalysed by sulfate adenylyltransferase subunit 1: AFL94_09700; sulfate adenylyltransferase subunit 2: AFL94_09705.
  Pyruvate + L-Aspartate 4-semialdehyde => (2S,4S)-4-Hydroxy-2,3,4,5-tetrahydrodipicolinate. L-Aspartate 4-semialdehyde + Pyruvate <=> (2S,4S)-4-Hydroxy-2,3,4,5-tetrahydrodipicolinate + H2O (R10147, EC 4.3.3.7). Catalysed by 4-hydroxy-tetrahydrodipicolinate synthase: AFL94_05150, AFL94_16250.
  (2S,4S)-4-Hydroxy-2,3,4,5-tetrahydrodipicolinate => 2,3,4,5-Tetrahydrodipicolinate. 2,3,4,5-Tetrahydrodipicolinate + NAD+ + H2O <=> (2S,4S)-4-Hydroxy-2,3,4,5-tetrahydrodipicolinate + NADH + H+ (R04198, EC 1.17.1.8). Catalysed by 4-hydroxy-tetrahydrodipicolinate reductase: AFL94_05135.
  (2S,4S)-4-Hydroxy-2,3,4,5-tetrahydrodipicolinate => 2,3,4,5-Tetrahydrodipicolinate. 2,3,4,5-Tetrahydrodipicolinate + NADP+ + H2O <=> (2S,4S)-4-Hydroxy-2,3,4,5-tetrahydrodipicolinate + NADPH + H+ (R04199, EC 1.17.1.8). Catalysed by 4-hydroxy-tetrahydrodipicolinate reductase: AFL94_05135.

[Other genes on the map]
  AFL94_12290: aspartate-semialdehyde dehydrogenase [K00133; EC 1.2.1.11]

Name of this pathway: Monobactam biosynthesis - Arthrobacter sp. 'calajunan' LS16
KEGG pathway arl00261
Class: Metabolism > Biosynthesis of other secondary metabolites
